Path2Models BMID000000141295: Phenylpropanoid biosynthesis
Organism: Clostridium phytofermentans (strain ATCC 700394 / DSM 18823 / ISDg)
1 reaction and 7 genes.
The model assigns no subsystems; reactions are grouped by the KEGG pathway of their KEGG reaction, so a group may be only a fragment of its pathway. Arrows are two-way because the pipeline did not curate directions.

1. beta-D-Glucosyl-2-coumarinate glucohydrolase (MNXR942_i), EC 3.2.1.21
   H2O + cis-beta-D-glucosyl-2-hydroxycinnamate ⇌ cis-2-coumarate + D-glucopyranose  (intracellular)
   Genes: Cphy_0220 or Cphy_0662 or Cphy_0699 or Cphy_1596 or Cphy_1937 or Cphy_3009 or Cphy_3329